Transport in an organism or community that the file does not name (part 1 of 2)
Subsystem of GCF_015550705.1 (pascalaldo/bigg_models_data), a genome-scale metabolic model of an organism or community that the file does not name. It holds 126 reactions and 175 genes.
The model file names no subsystems; reactions are grouped by the subsystem or pathway that their identifiers have in BiGG, VMH, KEGG or MetaCyc, so a group may be only a fragment of its pathway.

1. 2  hydroxymethyl phenol transport inout via proton symport (2HXMPt6)
   2 Hydroxymethyl phenol [extracellular space] + H+ [extracellular space] <-> 2 Hydroxymethyl phenol [cytosol] + H+ [cytosol]
   MetaNetX MNXR94804

2. 2 Phosphoglycolate transport inout via proton symport (2PGLYCt6)
   2-Phosphoglycolate [extracellular space] + H+ [extracellular space] <-> 2-Phosphoglycolate [cytosol] + H+ [cytosol]
   MetaNetX MNXR94822

3. N-Acetyl-D-glucosamine transport via PEP:Pyr PTS (ACGApts)
   N-Acetyl-D-glucosamine [extracellular space] + Phosphoenolpyruvate [cytosol] -> N-Acetyl-D-glucosamine 6-phosphate [cytosol] + Pyruvate [cytosol]
   Genes: CLOINNGCF_015550705_07290 or (CLOINNGCF_015550705_02140 and CLOINNGCF_015550705_16135) or (CLOINNGCF_015550705_02140 and CLOINNGCF_015550705_16135 and CLOINNGCF_015550705_21385)
   MetaNetX MNXR95253

4. Galactose transport via PTS (GALpts)
   D-Galactose [extracellular space] + Phosphoenolpyruvate [cytosol] <-> D-Galactose 6-phosphate [cytosol] + Pyruvate [cytosol]
   Genes: CLOINNGCF_015550705_02140 and CLOINNGCF_015550705_16135

5. Lactose transport via PEP:Pyr PTS (LACpts)
   Lactose [extracellular space] + Phosphoenolpyruvate [cytosol] <-> Lactose-6-phosphate [cytosol] + Pyruvate [cytosol]
   MetaNetX MNXR101001

6. Dipeptide transport via ABC system ala-gln (ALAGLNtr)
   Ala-Gln [extracellular space] + ATP [cytosol] + H2O [cytosol] -> ADP [cytosol] + Ala-Gln [cytosol] + H+ [cytosol] + Phosphate [cytosol]

7. Dipeptide transport via ABC system ala-gly (ALAGLYtr)
   L-alanylglycine [extracellular space] + ATP [cytosol] + H2O [cytosol] -> ADP [cytosol] + L-alanylglycine [cytosol] + H+ [cytosol] + Phosphate [cytosol]

8. Dipeptide transport via ABC system ala-his (ALAHIStr)
   Ala-His [extracellular space] + ATP [cytosol] + H2O [cytosol] -> ADP [cytosol] + Ala-His [cytosol] + H+ [cytosol] + Phosphate [cytosol]

9. Dipeptide transport via ABC system ala-leu (ALALEUt)
   Ala-Leu [extracellular space] + ATP [cytosol] + H2O [cytosol] -> ADP [cytosol] + Ala-Leu [cytosol] + H+ [cytosol] + Phosphate [cytosol]

10. Dipeptide transport via ABC system ala-thr (ALATHRtr)
   Ala-L-Thr-L [extracellular space] + ATP [cytosol] + H2O [cytosol] -> ADP [cytosol] + Ala-L-Thr-L [cytosol] + H+ [cytosol] + Phosphate [cytosol]

11. L-alanine transport via ABC system (ALAabc)
   L-Alanine [extracellular space] + ATP [cytosol] + H2O [cytosol] -> ADP [cytosol] + L-Alanine [cytosol] + H+ [cytosol] + Phosphate [cytosol]
   Genes: CLOINNGCF_015550705_08770 or CLOINNGCF_015550705_15020 or CLOINNGCF_015550705_15025 or (CLOINNGCF_015550705_10015 and CLOINNGCF_015550705_10020 and CLOINNGCF_015550705_10025 and CLOINNGCF_015550705_10030 and CLOINNGCF_015550705_10035)
   MetaNetX MNXR95703

12. Arbutin transport via PEPPyr PTS (ARBTpts)
   Arbutin [extracellular space] + Phosphoenolpyruvate [cytosol] -> Arbutin 6-phosphate [cytosol] + Pyruvate [cytosol]
   Genes: CLOINNGCF_015550705_06075 or (CLOINNGCF_015550705_02140 and CLOINNGCF_015550705_16135) or (CLOINNGCF_015550705_00520 and CLOINNGCF_015550705_02140 and CLOINNGCF_015550705_16135)
   Rhea 34943, 34944; MetaNetX MNXR95932

13. L-arabinose transport via ABC system (ARBabc), EC 3.6.3.17
   L-Arabinose [extracellular space] + ATP [cytosol] + H2O [cytosol] -> ADP [cytosol] + L-Arabinose [cytosol] + H+ [cytosol] + Phosphate [cytosol]
   Genes: CLOINNGCF_015550705_02035 and CLOINNGCF_015550705_02040
   MetaNetX MNXR95935

14. L-arabinose transport via proton symport (ARBt2r)
   L-Arabinose [extracellular space] + H+ [extracellular space] -> L-Arabinose [cytosol] + H+ [cytosol]
   Genes: CLOINNGCF_015550705_01750
   MetaNetX MNXR95936

15. L-ascorbate transport via PEP:Pyr PTS (ASCBpts)
   L-Ascorbate [extracellular space] + Phosphoenolpyruvate [cytosol] -> L-ascorbate-6-phosphate [cytosol] + Pyruvate [cytosol]
   Genes: CLOINNGCF_015550705_02140 and CLOINNGCF_015550705_05865 and CLOINNGCF_015550705_05870 and CLOINNGCF_015550705_16135

16. L-aspartate transport via ABC system (ASPabc), EC 3.6.3.21
   L-Aspartate [extracellular space] + ATP [cytosol] + H2O [cytosol] -> ADP [cytosol] + L-Aspartate [cytosol] + H+ [cytosol] + Phosphate [cytosol]
   Genes: CLOINNGCF_015550705_08770 or CLOINNGCF_015550705_15020 or CLOINNGCF_015550705_15025 or (CLOINNGCF_015550705_08765 and CLOINNGCF_015550705_20105)
   Rhea 29039, 29040; MetaNetX MNXR96103

17. Biotin ABC transporter (BTNt)
   ATP [cytosol] + Biotin [extracellular space] + H2O [cytosol] -> ADP [cytosol] + Biotin [cytosol] + H+ [cytosol] + Phosphate [cytosol]
   Genes: CLOINNGCF_015550705_00490 and CLOINNGCF_015550705_00495 and CLOINNGCF_015550705_00500 and CLOINNGCF_015550705_15060

18. Butanesulfonate transport via ABC system (BUTSabc)
   ATP [cytosol] + Butanesulfonate [extracellular space] + H2O [cytosol] -> ADP [cytosol] + Butanesulfonate [cytosol] + H+ [cytosol] + Phosphate [cytosol]
   Genes: CLOINNGCF_015550705_19955
   MetaNetX MNXR96350

19. Calcium efflux  via ABC system (CA2abc1), EC 3.6.3.8
   ATP [cytosol] + Calcium [cytosol] + H2O [cytosol] -> ADP [cytosol] + Calcium [extracellular space] + H+ [cytosol] + Phosphate [cytosol]
   Genes: CLOINNGCF_015550705_16685
   Rhea 18105, 18106; MetaNetX MNXR96435

20. Cadmium transport out via ABC system (CD2abc1), EC 3.6.3.3, 3.6.3.46
   ATP [cytosol] + Cadmium [cytosol] + H2O [cytosol] -> ADP [cytosol] + Cadmium [extracellular space] + H+ [cytosol] + Phosphate [cytosol]
   Genes: CLOINNGCF_015550705_02555
   Rhea 12132, 12133; MetaNetX MNXR96495

21. Choline sulfate transport in via ABC system (CHOLSabc_1)
   ATP [cytosol] + Choline sulfate [extracellular space] + H2O [cytosol] -> ADP [cytosol] + Choline sulfate [cytosol] + H+ [cytosol] + Phosphate [cytosol]
   Genes: CLOINNGCF_015550705_14520 or CLOINNGCF_015550705_21700
   MetaNetX MNXR96706

22. L-cysteine transport via ABC system (CYSabc), EC 3.6.3.21
   ATP [cytosol] + L-Cysteine [extracellular space] + H2O [cytosol] -> ADP [cytosol] + L-Cysteine [cytosol] + H+ [cytosol] + Phosphate [cytosol]
   Genes: CLOINNGCF_015550705_08770 or CLOINNGCF_015550705_15020 or CLOINNGCF_015550705_15025 or CLOINNGCF_015550705_15425
   Rhea 29783, 29784; MetaNetX MNXR97025

23. D-alanine transport via proton symport (DALAt2r)
   D-Alanine [extracellular space] + H+ [extracellular space] -> D-Alanine [cytosol] + H+ [cytosol]
   Genes: CLOINNGCF_015550705_02535 or CLOINNGCF_015550705_09415
   Rhea 28903, 28904; MetaNetX MNXR97135

24. Dipeptide transport via ABC system  ala asp (DIPEPabc1)
   Ala L asp L [extracellular space] + ATP [cytosol] + H2O [cytosol] -> ADP [cytosol] + Ala L asp L [cytosol] + H+ [cytosol] + Phosphate [cytosol]
   Genes: CLOINNGCF_015550705_10045 and CLOINNGCF_015550705_10050 and CLOINNGCF_015550705_10055 and CLOINNGCF_015550705_10115
   Rhea 37263, 37264; MetaNetX MNXR97467

25. Dipeptide transport via ABC system  gly glu (DIPEPabc10)
   ATP [cytosol] + Gly glu L [extracellular space] + H2O [cytosol] -> ADP [cytosol] + Gly glu L [cytosol] + H+ [cytosol] + Phosphate [cytosol]
   Genes: CLOINNGCF_015550705_10045 and CLOINNGCF_015550705_10050 and CLOINNGCF_015550705_10055 and CLOINNGCF_015550705_10115
   MetaNetX MNXR97468

26. Dipeptide transport via ABC system  met ala (DIPEPabc12)
   ATP [cytosol] + H2O [cytosol] + Met L ala L C8H16N2O3S [extracellular space] -> ADP [cytosol] + H+ [cytosol] + Met L ala L C8H16N2O3S [cytosol] + Phosphate [cytosol]
   Genes: CLOINNGCF_015550705_10045 and CLOINNGCF_015550705_10050 and CLOINNGCF_015550705_10055 and CLOINNGCF_015550705_10115
   MetaNetX MNXR97470

27. Dipeptide transport via ABC system  gly asp (DIPEPabc13)
   ATP [cytosol] + Gly asp L [extracellular space] + H2O [cytosol] -> ADP [cytosol] + Gly asp L [cytosol] + H+ [cytosol] + Phosphate [cytosol]
   Genes: CLOINNGCF_015550705_10045 and CLOINNGCF_015550705_10050 and CLOINNGCF_015550705_10055 and CLOINNGCF_015550705_10115
   MetaNetX MNXR142734

28. Dipeptide transport via ABC system  gly pro L (DIPEPabc14)
   ATP [cytosol] + Gly pro L C7H12N2O3 [extracellular space] + H2O [cytosol] -> ADP [cytosol] + Gly pro L C7H12N2O3 [cytosol] + H+ [cytosol] + Phosphate [cytosol]
   Genes: CLOINNGCF_015550705_10045 and CLOINNGCF_015550705_10050 and CLOINNGCF_015550705_10055 and CLOINNGCF_015550705_10115
   MetaNetX MNXR97472

29. Dipeptide transport via ABC system  cgly (DIPEPabc15)
   ATP [cytosol] + Cys Gly [extracellular space] + H2O [cytosol] -> ADP [cytosol] + Cys Gly [cytosol] + H+ [cytosol] + Phosphate [cytosol]
   Genes: CLOINNGCF_015550705_10045 and CLOINNGCF_015550705_10050 and CLOINNGCF_015550705_10055 and CLOINNGCF_015550705_10115
   MetaNetX MNXR96656

30. Dipeptide transport via ABC system  ala glu (DIPEPabc3)
   Ala L glu L [extracellular space] + ATP [cytosol] + H2O [cytosol] -> ADP [cytosol] + Ala L glu L [cytosol] + H+ [cytosol] + Phosphate [cytosol]
   Genes: CLOINNGCF_015550705_10045 and CLOINNGCF_015550705_10050 and CLOINNGCF_015550705_10055 and CLOINNGCF_015550705_10115
   MetaNetX MNXR97474

31. Dipeptide transport via ABC system  gly asn (DIPEPabc8)
   ATP [cytosol] + Gly asn L [extracellular space] + H2O [cytosol] -> ADP [cytosol] + Gly asn L [cytosol] + H+ [cytosol] + Phosphate [cytosol]
   Genes: CLOINNGCF_015550705_10045 and CLOINNGCF_015550705_10050 and CLOINNGCF_015550705_10055 and CLOINNGCF_015550705_10115
   MetaNetX MNXR97479

32. D-serine transport via proton symport (DSERt2)
   H+ [extracellular space] + D-Serine [extracellular space] -> H+ [cytosol] + D-Serine [cytosol]
   Genes: CLOINNGCF_015550705_02535
   MetaNetX MNXR97798

33. Iron (II) transport via ABC system (FE2abc)
   ATP [cytosol] + Fe2+ [extracellular space] + H2O [cytosol] -> ADP [cytosol] + Fe2+ [cytosol] + H+ [cytosol] + Phosphate [cytosol]
   Genes: CLOINNGCF_015550705_12380 or CLOINNGCF_015550705_14170 or CLOINNGCF_015550705_15165 or CLOINNGCF_015550705_20160 or (CLOINNGCF_015550705_14165 and CLOINNGCF_015550705_14170)
   MetaNetX MNXR99504

34. Iron (III) transport via ABC system (FE3abc), EC 3.6.3.30
   ATP [cytosol] + Iron (Fe3+) [extracellular space] + H2O [cytosol] -> ADP [cytosol] + Iron (Fe3+) [cytosol] + H+ [cytosol] + Phosphate [cytosol]
   Genes: CLOINNGCF_015550705_00455 or CLOINNGCF_015550705_18785 or CLOINNGCF_015550705_18790 or CLOINNGCF_015550705_18795 or (CLOINNGCF_015550705_18785 and CLOINNGCF_015550705_18790) or (CLOINNGCF_015550705_18785 and CLOINNGCF_015550705_18795) or (CLOINNGCF_015550705_18790 and CLOINNGCF_015550705_18795) or (CLOINNGCF_015550705_18785 and CLOINNGCF_015550705_18790 and CLOINNGCF_015550705_18795)
   Rhea 12332, 12333; MetaNetX MNXR99525

35. Iron  III  dicitrate transport via ABC system (FEDCabc)
   ATP [cytosol] + 2 Citrate [extracellular space] + Iron (Fe3+) [extracellular space] + H2O [cytosol] -> ADP [cytosol] + 2 Citrate [cytosol] + Iron (Fe3+) [cytosol] + H+ [cytosol] + Phosphate [cytosol]
   Genes: CLOINNGCF_015550705_18785 or CLOINNGCF_015550705_18795 or (CLOINNGCF_015550705_18785 and CLOINNGCF_015550705_18795)
   MetaNetX MNXR99538

36. D-fructose transport via PEP:Pyr PTS (FRUpts)
   D-Fructose [extracellular space] + Phosphoenolpyruvate [cytosol] -> D-Fructose 1-phosphate [cytosol] + Pyruvate [cytosol]
   Genes: CLOINNGCF_015550705_05150 or CLOINNGCF_015550705_08450 or (CLOINNGCF_015550705_04445 and CLOINNGCF_015550705_04450) or (CLOINNGCF_015550705_05895 and CLOINNGCF_015550705_17135) or (CLOINNGCF_015550705_21230 and CLOINNGCF_015550705_21235) or (CLOINNGCF_015550705_21405 and CLOINNGCF_015550705_21410) or (CLOINNGCF_015550705_02140 and CLOINNGCF_015550705_05145 and CLOINNGCF_015550705_16135) or (CLOINNGCF_015550705_02140 and CLOINNGCF_015550705_08450 and CLOINNGCF_015550705_16135) or (CLOINNGCF_015550705_02140 and CLOINNGCF_015550705_11670 and CLOINNGCF_015550705_16135) or (CLOINNGCF_015550705_02140 and CLOINNGCF_015550705_16135 and CLOINNGCF_015550705_20140) or (CLOINNGCF_015550705_02140 and CLOINNGCF_015550705_16135 and CLOINNGCF_015550705_20145) or (CLOINNGCF_015550705_02140 and CLOINNGCF_015550705_16135 and CLOINNGCF_015550705_20150) or (CLOINNGCF_015550705_14125 and CLOINNGCF_015550705_15680 and CLOINNGCF_015550705_15685) or (CLOINNGCF_015550705_00295 and CLOINNGCF_015550705_06945 and CLOINNGCF_015550705_15940 and CLOINNGCF_015550705_17895) or (CLOINNGCF_015550705_07035 and CLOINNGCF_015550705_07045 and CLOINNGCF_015550705_09810 and CLOINNGCF_015550705_09815) or (CLOINNGCF_015550705_20045 and CLOINNGCF_015550705_20050 and CLOINNGCF_015550705_20055 and CLOINNGCF_015550705_20065) or (CLOINNGCF_015550705_00175 and CLOINNGCF_015550705_00185 and CLOINNGCF_015550705_02140 and CLOINNGCF_015550705_07050 and CLOINNGCF_015550705_16135)
   MetaNetX MNXR99661

37. Galactitol transport via PEP:Pyr PTS (GALTpts)
   Galactitol [extracellular space] + Phosphoenolpyruvate [cytosol] -> Galactitol 1-phosphate [cytosol] + Pyruvate [cytosol]
   Genes: (CLOINNGCF_015550705_02140 and CLOINNGCF_015550705_16135) or (CLOINNGCF_015550705_04625 and CLOINNGCF_015550705_04635 and CLOINNGCF_015550705_11855) or (CLOINNGCF_015550705_04625 and CLOINNGCF_015550705_05690 and CLOINNGCF_015550705_11860) or (CLOINNGCF_015550705_11855 and CLOINNGCF_015550705_13385 and CLOINNGCF_015550705_19280) or (CLOINNGCF_015550705_02140 and CLOINNGCF_015550705_04625 and CLOINNGCF_015550705_11855 and CLOINNGCF_015550705_13385 and CLOINNGCF_015550705_16135)
   MetaNetX MNXR100018

38. D-glucosamine transport via PEP:Pyr PTS (GAMpts)
   D-Glucosamine [extracellular space] + Phosphoenolpyruvate [cytosol] -> D-Glucosamine 6-phosphate [cytosol] + Pyruvate [cytosol]
   Genes: CLOINNGCF_015550705_00520 or (CLOINNGCF_015550705_02140 and CLOINNGCF_015550705_16135) or (CLOINNGCF_015550705_02140 and CLOINNGCF_015550705_07290 and CLOINNGCF_015550705_16135)
   MetaNetX MNXR100034

39. D-glucose transport via ABC system (GLCabc), EC 3.6.3.17
   ATP [cytosol] + D-Glucose [extracellular space] + H2O [cytosol] -> ADP [cytosol] + D-Glucose [cytosol] + H+ [cytosol] + Phosphate [cytosol]
   Genes: CLOINNGCF_015550705_07430 or (CLOINNGCF_015550705_02035 and CLOINNGCF_015550705_02040 and CLOINNGCF_015550705_04535)
   MetaNetX MNXR100236

40. D-glucose transport via PEP:Pyr PTS (GLCpts)
   D-Glucose [extracellular space] + Phosphoenolpyruvate [cytosol] -> D-Glucose 6-phosphate [cytosol] + Pyruvate [cytosol]
   Genes: CLOINNGCF_015550705_00240 or CLOINNGCF_015550705_00520 or CLOINNGCF_015550705_07280 or CLOINNGCF_015550705_13275 or (CLOINNGCF_015550705_06075 and CLOINNGCF_015550705_21825) or (CLOINNGCF_015550705_02140 and CLOINNGCF_015550705_16135 and CLOINNGCF_015550705_20140) or (CLOINNGCF_015550705_02140 and CLOINNGCF_015550705_16135 and CLOINNGCF_015550705_20145) or (CLOINNGCF_015550705_02140 and CLOINNGCF_015550705_16135 and CLOINNGCF_015550705_20150) or (CLOINNGCF_015550705_02140 and CLOINNGCF_015550705_16135 and CLOINNGCF_015550705_21385) or (CLOINNGCF_015550705_02140 and CLOINNGCF_015550705_16135 and CLOINNGCF_015550705_20130 and CLOINNGCF_015550705_21385)
   MetaNetX MNXR100237

41. L-glutamine transport via ABC system (GLNabc), EC 3.6.3.21
   ATP [cytosol] + L-Glutamine [extracellular space] + H2O [cytosol] -> ADP [cytosol] + L-Glutamine [cytosol] + H+ [cytosol] + Phosphate [cytosol]
   Genes: CLOINNGCF_015550705_08770 or CLOINNGCF_015550705_15020 or CLOINNGCF_015550705_15025 or CLOINNGCF_015550705_15425
   Rhea 29895, 29896; MetaNetX MNXR100258

42. L-glutamate transport via ABC system (GLUabc), EC 3.6.3.21
   ATP [cytosol] + L-Glutamate [extracellular space] + H2O [cytosol] -> ADP [cytosol] + L-Glutamate [cytosol] + H+ [cytosol] + Phosphate [cytosol]
   Genes: CLOINNGCF_015550705_08770 or CLOINNGCF_015550705_15020 or CLOINNGCF_015550705_15025 or (CLOINNGCF_015550705_08765 and CLOINNGCF_015550705_20105)
   Rhea 29035, 29036; MetaNetX MNXR100299

43. Na+/glutamate symport (GLUt4)
   L-Glutamate [extracellular space] + Sodium [extracellular space] -> L-Glutamate [cytosol] + Sodium [cytosol]
   Genes: CLOINNGCF_015550705_00480
   Rhea 29031, 29032; MetaNetX MNXR100285

44. Glycine betaine transport via ABC system (GLYBabc)
   ATP [cytosol] + Glycine betaine [extracellular space] + H2O [cytosol] -> ADP [cytosol] + Glycine betaine [cytosol] + H+ [cytosol] + Phosphate [cytosol]
   Genes: CLOINNGCF_015550705_10280 or CLOINNGCF_015550705_14520 or CLOINNGCF_015550705_21700 or (CLOINNGCF_015550705_19595 and CLOINNGCF_015550705_19600 and CLOINNGCF_015550705_21700)
   Rhea 32783, 32784; MetaNetX MNXR100314

45. Gly-Cys ABC transporters (GLYCYSabc)
   ATP [cytosol] + Gly-Cys [extracellular space] + H2O [cytosol] -> ADP [cytosol] + Gly-Cys [cytosol] + Phosphate [cytosol]

46. Dipeptide transport via ABC system gly-gln (GLYGLNtr)
   ATP [cytosol] + Gly-Gln [extracellular space] + H2O [cytosol] -> ADP [cytosol] + Gly-Gln [cytosol] + H+ [cytosol] + Phosphate [cytosol]

47. Tripeptide transport (GLYGLYGLNtr)
   ATP [cytosol] + Glycine-glycine-glutamine tripeptide [extracellular space] + H2O [cytosol] -> ADP [cytosol] + Glycine-glycine-glutamine tripeptide [cytosol] + H+ [cytosol] + Phosphate [cytosol]

48. Gly-Leu ABC transporters (GLYLEUtr)
   ATP [cytosol] + Gly-Leu [extracellular space] + H2O [cytosol] -> ADP [cytosol] + Gly-Leu [cytosol] + Phosphate [cytosol]

49. Dipeptide transport via ABC system gly-met (GLYMETtr)
   ATP [cytosol] + Gly-Met [extracellular space] + H2O [cytosol] -> ADP [cytosol] + Gly-Met [cytosol] + H+ [cytosol] + Phosphate [cytosol]

50. Gly-Phe ABC transporters (GLYPHEtr)
   ATP [cytosol] + Gly-Phe [extracellular space] + H2O [cytosol] -> ADP [cytosol] + Gly-Phe [cytosol] + Phosphate [cytosol]

51. Gly-Try ABC transporters (GLYTYRabc)
   ATP [cytosol] + Gly-Tyr [extracellular space] + H2O [cytosol] -> ADP [cytosol] + Gly-Tyr [cytosol] + Phosphate [cytosol]

52. Glutathione transport (GTHRDt2_1)
   ATP [cytosol] + Reduced glutathione [extracellular space] + H2O [cytosol] -> ADP [cytosol] + Reduced glutathione [cytosol] + H+ [cytosol] + Phosphate [cytosol]
   Genes: CLOINNGCF_015550705_02115 or CLOINNGCF_015550705_15425 or CLOINNGCF_015550705_20105

53. H2s transport (diffusion) (H2St1)
   Hydrogen sulfide [cytosol] <-> Hydrogen sulfide [extracellular space]
   Genes: none (spontaneous)
   MetaNetX MNXR100494

54. L-histidine transport via ABC system (HISabc), EC 3.6.3.21
   ATP [cytosol] + H2O [cytosol] + L-Histidine [extracellular space] -> ADP [cytosol] + H+ [cytosol] + L-Histidine [cytosol] + Phosphate [cytosol]
   Genes: CLOINNGCF_015550705_08770 or CLOINNGCF_015550705_15020 or CLOINNGCF_015550705_15025
   Rhea 29891, 29892; MetaNetX MNXR100644

55. Hydroxymethl pyrimidine phosphate ABC transport (HMPPtr)
   4-Amino-5-hydroxymethyl-2-methylpyrimidine [extracellular space] + ATP [cytosol] + H2O [cytosol] -> 4-Amino-5-hydroxymethyl-2-methylpyrimidine [cytosol] + ADP [cytosol] + H+ [cytosol] + Phosphate [cytosol]

56. Hydroquinone transport inout via proton symport (HQNt6)
   H+ [extracellular space] + Hydroquinone [extracellular space] <-> H+ [cytosol] + Hydroquinone [cytosol]
   MetaNetX MNXR100703

57. L-isoleucine transport via ABC system (ILEabc)
   ATP [cytosol] + H2O [cytosol] + L-Isoleucine [extracellular space] -> ADP [cytosol] + H+ [cytosol] + L-Isoleucine [cytosol] + Phosphate [cytosol]
   Genes: CLOINNGCF_015550705_08770 or CLOINNGCF_015550705_15020 or CLOINNGCF_015550705_15025 or (CLOINNGCF_015550705_10015 and CLOINNGCF_015550705_10020 and CLOINNGCF_015550705_10025 and CLOINNGCF_015550705_10030 and CLOINNGCF_015550705_10035)
   Rhea 29819, 29820; MetaNetX MNXR100821

58. L isoleucine reversible transport via proton symport (ILEt2r)
   H+ [extracellular space] + L-Isoleucine [extracellular space] -> H+ [cytosol] + L-Isoleucine [cytosol]
   Genes: CLOINNGCF_015550705_01650 or CLOINNGCF_015550705_19505 or (CLOINNGCF_015550705_01650 and CLOINNGCF_015550705_01655)
   MetaNetX MNXR100822

59. Inositol transport in via ABC transport (INSTabc)
   ATP [cytosol] + H2O [cytosol] + Myo-Inositol [extracellular space] -> ADP [cytosol] + H+ [cytosol] + Myo-Inositol [cytosol] + Phosphate [cytosol]
   Genes: CLOINNGCF_015550705_07430
   MetaNetX MNXR100846

60. Potassium ABC transporter (Kabc), EC 3.6.3.10, 3.6.3.12
   ATP [cytosol] + H2O [cytosol] + Potassium [extracellular space] -> ADP [cytosol] + H+ [cytosol] + Potassium [cytosol] + Phosphate [cytosol]
   Genes: CLOINNGCF_015550705_13775 or (CLOINNGCF_015550705_13765 and CLOINNGCF_015550705_13770)
   Rhea 16777, 16778; MetaNetX MNXR100657

61. Potassium transport via uniport (facilitated diffusion) (Kt1)
   Potassium [extracellular space] <-> Potassium [cytosol]
   Genes: CLOINNGCF_015550705_01050 or CLOINNGCF_015550705_13740 or (CLOINNGCF_015550705_13745 and CLOINNGCF_015550705_13750)
   Rhea 29463, 29464; MetaNetX MNXR100950

62. L-leucine transport via ABC system (LEUabc)
   ATP [cytosol] + H2O [cytosol] + L-Leucine [extracellular space] -> ADP [cytosol] + H+ [cytosol] + L-Leucine [cytosol] + Phosphate [cytosol]
   Genes: CLOINNGCF_015550705_08770 or CLOINNGCF_015550705_15020 or CLOINNGCF_015550705_15025 or (CLOINNGCF_015550705_10015 and CLOINNGCF_015550705_10020 and CLOINNGCF_015550705_10025 and CLOINNGCF_015550705_10030 and CLOINNGCF_015550705_10035)
   Rhea 29807, 29808; MetaNetX MNXR101054